menaquinol-6 biosynthesis in an organism or community that the file does not name
Subsystem of VYCS01-draft (chinnyy/Gapseq_sponge_MAGs), a genome-scale metabolic model of an organism or community that the file does not name. It holds 3 reactions and 1 gene.

- S-Adenosyl-L-methionine + Demethylphylloquinone => H+ + S-Adenosyl-homocysteine + Vitamin K1 in the cytosol. rxn04674 (EC 2.1.1.163), encoded by contig_1_1296458_1297141.
- S-Adenosyl-L-methionine + 2-Demethylmenaquinol 8 => H+ + S-Adenosyl-homocysteine + Menaquinol 8 in the cytosol. S-adenosylmethione:2-demthylmenaquinole methyltransferase (menaquinone 8) (EC 2.1.1.163), encoded by contig_1_1296458_1297141.
- S-Adenosyl-L-methionine + 2-[(2E,6E,10E,14E,18E)-3,7,11,15,19,23-hexamethyltetracosa-2,6,10,14,18,22-hexaen-1-yl]naphthalene-1,4-diol => H+ + S-Adenosyl-homocysteine + Menaquinol6 in the cytosol. RXN-9220 (EC 2.1.1.163), encoded by contig_1_1296458_1297141.